Serinicoccus-marinus (paromita98/RECONSTRUCTION-OF-GENOME-SCALE-METABOLIC-MODEL): S-adenosyl-L-methionine cycle II
Organism: Serinicoccus marinus
4 reactions and 2 genes.

- Homocysteine + 5-Methyltetrahydropteroyltri-L-glutamate => L-Methionine + Tetrahydropteroyltri-L-glutamate in the cytosol. 5-Methyltetrahydropteroyltri-L-glutamate:L-homocysteine S-methyltransferase (EC 2.1.1.14), no gene assigned.
- H2O + ATP + L-Methionine => PPi + Phosphate + H+ + S-Adenosyl-L-methionine in the cytosol. ATP:L-methionine S-adenosyltransferase (EC 2.5.1.6, 2.4.2.13), encoded by NZ_CP043808_1_1842706_1841501.
- 5-Methyltetrahydropteroyltri-L-glutamate + Selenohomocysteine <=> Tetrahydropteroyltri-L-glutamate + Selenomethionine in the cytosol. 5-methyltetrahydropteroyltri-L-glutamate:L-selenohomocysteine Se-methyltransferase (EC 2.1.1.13), encoded by NZ_CP043808_1_2792669_2796247.
- H2O + ATP + Selenomethionine => PPi + Phosphate + H+ + Se-Adenosylselenomethionine in the cytosol. ATP:L-selenomethione S-adenosyltransferase (EC 2.5.1.6, 2.4.2.13), encoded by NZ_CP043808_1_1842706_1841501.